# Cardiolipin Biosynthesis CL(10:0/12:0/15:1(9Z)/23:1(11Z)) (SMP0003000, PW003798)

Organism: Saccharomyces cerevisiae
Category: Metabolite Pathway / Metabolic

## Steps
1. Hydrogen Ion + Glycerone phosphate + NADPH => NADP + Glycerol 3-phosphate
2. (2E)-Hexadecenoyl-CoA + Glycerol 3-phosphate => Coenzyme A + 1-palmitoylglycerol 3-phosphate; catalysed by Glycerol-3-phosphate O-acyltransferase (GPT2, SCT1)
3. Palmityl-CoA + 1-palmitoylglycerol 3-phosphate => Coenzyme A + PA(10:0/12:0); catalysed by oleoyl-CoA: lysophosphatidate acyltransferase (LOA1, ALE1, TGL4, SLC1, TGL5)
4. Transport: PA(10:0/12:0) [Endoplasmic Reticulum] => PA(10:0/12:0) [Mitochondrial Outer Membrane]; transporter: ERMES COMPLEX (MMM1, MDM12, MDM10, MDM34)
5. Transport: PA(10:0/12:0) [Mitochondrial Outer Membrane] => PA(10:0/12:0) [Inner Membrane]; transporter: Ups1/Mdm35p heterodimer (UPS1, MDM35)
6. PA(10:0/12:0) + Cytidine triphosphate + Hydrogen Ion => CDP-DG(10:0/12:0) + Pyrophosphate; catalysed by Phosphatidate cytidylyltransferase (CDS1, TAM41); EC 2.7.7.41
7. CDP-DG(10:0/12:0) + Glycerol 3-phosphate => Cytidine monophosphate + PGP(16:0/16:0) + Hydrogen Ion; catalysed by CDP-diacylglycerol--glycerol-3-phosphate 3-phosphatidyltransferase (PGS1); EC 2.7.8.5
8. Water + PGP(16:0/16:0) => PG(16:0/16:0) + Phosphate; catalysed by Phosphatidylglycerophosphatase GEP4, mitochondrial (GEP4); EC 3.1.3.27
9. PG(16:0/16:0) + CDP-DG(15:1(9Z)/23:1(11Z)) => Cytidine monophosphate + Hydrogen Ion + CL(10:0/12:0/15:1(9Z)/23:1(11Z)); catalysed by Cardiolipin synthase (CMP-forming) (CRD1); EC 2.7.8.41
10. CL(10:0/12:0/15:1(9Z)/23:1(11Z)) => CL(10:0/12:0/15:1(9Z)/23:1(11Z)) (the change is not specified)
11. CL(10:0/12:0/15:1(9Z)/23:1(11Z)) => 1-MLCL(0:0/16:0/16:0/16:0); catalysed by lipase Cldp1 (CENPK1137D_3078)
12. 1-MLCL(0:0/16:0/16:0/16:0) => 2-MLCL(16:0/16:0/16:0/0:0)
13. 2-MLCL(16:0/16:0/16:0/0:0) => 2-MLCL(16:0/16:0/16:0/0:0) (the change is not specified)
14. 2-MLCL(16:0/16:0/16:0/0:0) => CL(10:0/12:0/15:1(9Z)/23:1(11Z)); catalysed by transacylase Taz1p (CENPK1137D_1833)

## Proteins
Glycerol-3-phosphate O-acyltransferase 2 (GPT2, P36148); Glycerol-3-phosphate O-acyltransferase 1 (SCT1, P32784); acyl-CoA:lyso-phospholipid acyltransferase (ALE1, Q08548); Probable 1-acyl-sn-glycerol-3-phosphate acyltransferase (SLC1, P33333); Lipase 4 (TGL4, P36165); Lysophosphatidic acid:oleoyl-CoA acyltransferase 1 (LOA1, Q06508); Lipase 5 (TGL5, Q12043); CDP-diacylglycerol--glycerol-3-phosphate 3-phosphatidyltransferase (PGS1, P25578); Phosphatidate cytidylyltransferase, mitochondrial (TAM41, P53230); Phosphatidylglycerophosphatase GEP4, mitochondrial (GEP4, P38812); Protein UPS1, mitochondrial (UPS1, Q05776); Mitochondrial distribution and morphology protein 34 (MDM34, P53083); Phosphatidate cytidylyltransferase (CDS1, P38221); Mitochondrial distribution and morphology protein 35 (MDM35, O60200); Maintenance of mitochondrial morphology protein 1 (MMM1, P41800); Mitochondrial distribution and morphology protein 10 (MDM10, P18409); Mitochondrial distribution and morphology protein 12 (MDM12, Q92328); Cardiolipin synthase (CMP-forming) (CRD1, Q07560); lipase Cldp1 (CENPK1137D_3078, N1P9W4); transacylase Taz1p (CENPK1137D_1833, N1NWI7)

## Metabolites
(2E)-Hexadecenoyl-CoA; 1-MLCL(0:0/16:0/16:0/16:0); 1-palmitoylglycerol 3-phosphate; 2-MLCL(16:0/16:0/16:0/0:0); CDP-DG(10:0/12:0); CDP-DG(15:1(9Z)/23:1(11Z)); CL(10:0/12:0/15:1(9Z)/23:1(11Z)); Coenzyme A; Cytidine monophosphate; Cytidine triphosphate; Glycerol 3-phosphate; Glycerone phosphate; Hydrogen Ion; NADP; NADPH; PA(10:0/12:0); PG(16:0/16:0); PGP(16:0/16:0); Palmityl-CoA; Phosphate; Pyrophosphate; Water

## Description
The biosynthesis of cardiolipin (CL) begins in the endoplasmic reticulum. Glycerone phosphate interacts with an NADPH resulting in the release of NADP and glycerol 3-phosphate. Glycerol 3-phosphate reacts with glycerol-3-phosphate O-acyltransferase resulting in the release of 1-acyl-sn-glycerol 3-phosphate (lysophosphatidic acid or LysoPA). The resulting compound reacts with an acyl-CoA via lysophosphatidate acyltransferase, resulting in the release of a phosphatidic acid (PA or 1,2-diacyl-sn-glycerol 3-phosphate). Phosphatidic acid is transported to the mitochondrial outer membrane. Once in, it gets transported into the mitochondrial inner membrane. The phosphatidic acid reacts with cytidine triphosphate through a phosphatidate cytidyltransferase resulting in the release of a CDP-diacylglycerol (CDP-DG). The resulting compound reacts with a glycerol 3-phosphate through a CDP-diacylglycerol-glycerol-3-phosphate 3-phosphatidyltransferase resulting in the release of cytidine monophosphate and phosphatidylglycerophosphate (PGP). PGP reacts with phosphatidylglycerophosphatase GEP4 resulting in the release of phosphatidylglycerol (PG). PG reacts with a CDP-DG through a cardiolipin synthase resulting in the release of CL and cytidine monophosphate. Cardiolipin remodelling begins with the removal of an acyl chain to form 1-monolysocardiolipin (1-MLCL) via the lipase Cld1p. This is followed by the enzyme Taz1p transferring an acyl chain from a phospholipid (e.g. phosphatidylcholine) to reform cardiolipin.

## References
PMID 8196651, PMID 7961476, PMID 15210723, PMID 7476212, PMID 8789261, PMID 9169874, PMID 11544256, PMID 8196765, PMID 24374639, PMID 7608137, PMID 1332308, PMID 8972579, PMID 8203164